De Novo Triacylglycerol Biosynthesis TG(22:0/20:0/16:0) (SMP0158490)

Organism: Bos taurus
Category: Metabolite Pathway / Metabolic
Propagated by homology from SMP0026587

Description
A triglyceride (TG, triacylglycerol, TAG, or triacylglyceride) is an ester derived from glycerol and three fatty acids. Triglycerides are the main constituents of body fat in humans and other animals, as well as vegetable fat. They are also present in the blood to enable the bidirectional transference of adipose fat and blood glucose from the liver, and are a major component of human skin oils. (Wikipedia) De novo biosynthesis of triglycerides is also known as the phosphatidic acid pathway, and it is mainly associated with the liver and adipose tissue. All membrane-localized enzymes are coloured dark green in the image. First, dihydroxyacetone phosphate (or glycerone phosphate) from glycolysis is used by the cytosolic enzyme glycerol-3-phosphate dehydrogenase [NAD(+)] to synthesize sn-glycerol 3-phosphate. Second, the mitochondrial outer membrane enzyme glycerol-3-phosphate acyltransferase esterifies an acyl-group to the sn-1 position of sn-glycerol 3-phosphate to form 1-acyl-sn-glycerol 3-phosphate (lysophosphatidic acid or LPA). The next three steps are localized to the endoplasmic reticulum membrane. The enzyme 1-acyl-sn-glycerol-3-phosphate acyltransferase converts LPA into phosphatidic acid (1,2-diacyl-sn-glycerol 3-phosphate) by esterifying an acyl-group to the sn-2 position of the glycerol backbone. Next, magnesium-dependent phosphatidate phosphatase catalyzes the conversion of phosphatidic acid into diacylglycerol. Last, the enzyme diacylglycerol O-acyltransferase synthesizes triacylglycerol from diacylglycerol and a fatty acyl-CoA.

Reactions among these elements
1. Dihydroxyacetone phosphate + NADH => Glycerol 3-phosphate + NAD; enzyme: Glycerol-3-phosphate dehydrogenase [NAD(+)], cytoplasmic (GPD1)
2. Docosanoyl-CoA + Glycerol 3-phosphate => Coenzyme A + LysoPA(22:0/0:0); enzyme: Glycerol-3-phosphate acyltransferase (GNPAT)
3. LysoPA(22:0/0:0) + Eicosanoyl-CoA => Coenzyme A + PA(22:0/20:0); enzyme: 1-Acyl-sn-glycerol-3-phosphate acyltransferase
4. PA(22:0/20:0) + Water => DG(22:0/20:0/0:0) + Phosphate; enzyme: Phosphatidate phosphatase

Proteins
Glycerol-3-phosphate dehydrogenase [NAD(+)], cytoplasmic (GPD1, Q5EA88)

Metabolites
Coenzyme A; DG(22:0/20:0/0:0); Dihydroxyacetone phosphate; Docosanoyl-CoA; Eicosanoyl-CoA; Glycerol 3-phosphate; Hydrogen Ion; LysoPA(22:0/0:0); NAD; NADH; PA(22:0/20:0); Phosphate; TG(22:0/20:0/16:0); Water

References
PMID 16305752, PMID 16276094, PMID 11860120, PMID 19393038, PMID 11827942, PMID 12077321